A KEGG organism pathway
Organism: Klebsiella pneumoniae 30660/NJST258_1 (Prokaryotes > Bacteria > Enterobacteria > Klebsiella)
The steps and any description are KEGG's general ones. This genome's genes are matched to them by orthology.

[Reaction sequence 1]
1. L-Aspartate => 4-Phospho-L-aspartate. ATP + L-Aspartate <=> ADP + 4-Phospho-L-aspartate (R00480, EC 2.7.2.4). Catalysed by aspartate kinase: KPNJ1_05181; bifunctional aspartokinase / homoserine dehydrogenase 1: KPNJ1_04744; bifunctional aspartokinase / homoserine dehydrogenase 2: KPNJ1_05362.
2. 4-Phospho-L-aspartate => L-Aspartate 4-semialdehyde. L-Aspartate 4-semialdehyde + Orthophosphate + NADP+ <=> 4-Phospho-L-aspartate + NADPH + H+ (R02291, EC 1.2.1.11). Catalysed by aspartate-semialdehyde dehydrogenase: KPNJ1_02719, KPNJ1_00331.
3. L-Aspartate 4-semialdehyde <=> L-Homoserine. L-Homoserine + NAD+ <=> L-Aspartate 4-semialdehyde + NADH + H+ (R01773, EC 1.1.1.3). Catalysed by bifunctional aspartokinase / homoserine dehydrogenase 1: KPNJ1_04744; bifunctional aspartokinase / homoserine dehydrogenase 2: KPNJ1_05362. Alternatively: L-Homoserine + NADP+ <=> L-Aspartate 4-semialdehyde + NADPH + H+ (R01775, EC 1.1.1.3). Catalysed by bifunctional aspartokinase / homoserine dehydrogenase 1: KPNJ1_04744; bifunctional aspartokinase / homoserine dehydrogenase 2: KPNJ1_05362.
4. L-Homoserine => O-Phospho-L-homoserine. ATP + L-Homoserine <=> ADP + O-Phospho-L-homoserine (R01771, EC 2.7.1.39). Catalysed by homoserine kinase: KPNJ1_04743.
5. O-Phospho-L-homoserine => L-Threonine. O-Phospho-L-homoserine + H2O <=> L-Threonine + Orthophosphate (R01466, EC 4.2.3.1). Catalysed by threonine synthase: KPNJ1_04742.

[Reaction sequence 2]
1. 3-Phospho-D-glycerate <=> 3-Phosphonooxypyruvate. 3-Phospho-D-glycerate + NAD+ <=> 3-Phosphonooxypyruvate + NADH + H+ (R01513, EC 1.1.1.95). Catalysed by D-3-phosphoglycerate dehydrogenase / 2-oxoglutarate reductase: KPNJ1_00888, KPNJ1_04458, KPNJ1_03944.
2. 3-Phosphonooxypyruvate <=> O-Phospho-L-serine. O-Phospho-L-serine + 2-Oxoglutarate <=> 3-Phosphonooxypyruvate + L-Glutamate (R04173, EC 2.6.1.52). Catalysed by phosphoserine aminotransferase: KPNJ1_03588.
3. O-Phospho-L-serine => L-Serine. O-Phospho-L-serine + H2O <=> L-Serine + Orthophosphate (R00582, EC 3.1.3.3). Catalysed by phosphoserine phosphatase: KPNJ1_04761.

[Reaction sequence 3]
1. Choline => Betaine aldehyde. Choline + Acceptor <=> Betaine aldehyde + Reduced acceptor (R01025, EC 1.1.99.1). Catalysed by choline dehydrogenase: KPNJ1_04001.
2. Betaine aldehyde => Betaine. Betaine aldehyde + NAD+ + H2O <=> Betaine + NADH + 2 H+ (R02565, EC 1.2.1.8). Catalysed by betaine-aldehyde dehydrogenase: KPNJ1_04000. Alternatively: Betaine aldehyde + NADP+ + H2O <=> Betaine + NADPH + 2 H+ (R02566, EC 1.2.1.8). Catalysed by betaine-aldehyde dehydrogenase: KPNJ1_04000.

[Reaction sequence 4]
1. Glycine + Lipoylprotein <=> [Protein]-S8-aminomethyldihydrolipoyllysine + CO2 (R03425, EC 1.4.4.2). Catalysed by glycine cleavage system P protein (glycine dehydrogenase): KPNJ1_00897.
2. [Protein]-S8-aminomethyldihydrolipoyllysine + Tetrahydrofolate <=> Dihydrolipoylprotein + 5,10-Methylenetetrahydrofolate + Ammonia (R04125, EC 2.1.2.10). Catalysed by glycine cleavage system T protein (aminomethyltransferase): KPNJ1_00895.
3. Dihydrolipoylprotein => Lipoylprotein. Dihydrolipoylprotein + NAD+ <=> Lipoylprotein + NADH + H+ (R03815, EC 1.8.1.4). Catalysed by dihydrolipoyl dehydrogenase: KPNJ1_04611, KPNJ1_04452.
4. From the substrate of step 2: Glycine + Tetrahydrofolate => Ammonia + 5,10-Methylenetetrahydrofolate. Glycine + Tetrahydrofolate + NAD+ <=> 5,10-Methylenetetrahydrofolate + Ammonia + CO2 + NADH + H+ (R01221, EC 1.4.1.27). Catalysed by glycine cleavage system P protein (glycine dehydrogenase): KPNJ1_00897; dihydrolipoyl dehydrogenase: KPNJ1_04611, KPNJ1_04452; glycine cleavage system T protein (aminomethyltransferase): KPNJ1_00895; glycine cleavage system H protein: KPNJ1_00896.

[Reaction sequence 5]
1. L-Serine + L-Homocysteine => L-Cystathionine. L-Serine + L-Homocysteine <=> L-Cystathionine + H2O (R01290, EC 4.2.1.22). Catalysed by cystathionine beta-synthase: KPNJ1_00760.
2. L-Cystathionine <=> L-Cysteine. L-Cystathionine + H2O <=> L-Cysteine + Ammonia + 2-Oxobutanoate (R01001, EC 4.4.1.1). Catalysed by cystathionine gamma-lyase: KPNJ1_00759.

[Further reactions]
* L-Aspartate 4-semialdehyde => L-2,4-Diaminobutanoate. L-Glutamate + L-Aspartate 4-semialdehyde <=> 2-Oxoglutarate + L-2,4-Diaminobutanoate (R06977, EC 2.6.1.76). Catalysed by diaminobutyrate-2-oxoglutarate transaminase: KPNJ1_02682.
* Glycine <=> L-Serine. 5,10-Methylenetetrahydrofolate + Glycine + H2O <=> Tetrahydrofolate + L-Serine (R00945, EC 2.1.2.1). Catalysed by glycine hydroxymethyltransferase: KPNJ1_01405.
* L-Serine => Pyruvate. L-Serine <=> Pyruvate + Ammonia (R00220, EC 4.3.1.17, 4.3.1.19). Catalysed by L-serine dehydratase: KPNJ1_02097, KPNJ1_01096; threonine dehydratase: KPNJ1_02138, KPNJ1_05323.
* L-2,4-Diaminobutanoate => 1,3-Diaminopropane. L-2,4-Diaminobutanoate <=> 1,3-Diaminopropane + CO2 (R07650, EC 4.1.1.86). Catalysed by L-2,4-diaminobutyrate decarboxylase: KPNJ1_02681.
* L-Threonine <=> Glycine. L-Threonine <=> Glycine + Acetaldehyde (R00751, EC 4.1.2.48). Catalysed by threonine aldolase: KPNJ1_03621.
* Glycine <=> L-2-Amino-3-oxobutanoic acid. Acetyl-CoA + Glycine <=> CoA + L-2-Amino-3-oxobutanoic acid (R00371, EC 2.3.1.29). Catalysed by glycine C-acetyltransferase: KPNJ1_00156.
* Aminoacetone => Methylglyoxal. Aminoacetone + H2O + Oxygen <=> Methylglyoxal + Ammonia + Hydrogen peroxide (R02529, EC 1.4.3.21). Catalysed by primary-amine oxidase: KPNJ1_03031.
* Glycine <=> L-Allothreonine. L-Allothreonine <=> Glycine + Acetaldehyde (R06171, EC 4.1.2.48). Catalysed by threonine aldolase: KPNJ1_03621.
* L-Allothreonine => L-2-Amino-3-oxobutanoic acid. L-Allothreonine + NADP+ <=> L-2-Amino-3-oxobutanoic acid + NADPH + H+ (R10851, EC 1.1.1.381). Catalysed by 3-hydroxy acid dehydrogenase / malonic semialdehyde reductase: KPNJ1_02884.
* L-Threonine => 2-Oxobutanoate. L-Threonine <=> 2-Oxobutanoate + Ammonia (R00996, EC 4.3.1.19). Catalysed by threonine dehydratase: KPNJ1_02138, KPNJ1_05323.
* L-Threonine => L-2-Amino-3-oxobutanoic acid. L-Threonine + NAD+ <=> L-2-Amino-3-oxobutanoic acid + NADH + H+ (R01465, EC 1.1.1.103). Catalysed by threonine 3-dehydrogenase: KPNJ1_00157.
* D-Serine <=> Pyruvate. D-Serine <=> Pyruvate + Ammonia (R00221, EC 4.3.1.18). Catalysed by D-serine dehydratase: KPNJ1_00025, KPNJ1_04818.
* L-Serine => L-Cysteine. L-Serine + Hydrogen sulfide <=> L-Cysteine + H2O (R00891, EC 4.2.1.22). Catalysed by cystathionine beta-synthase: KPNJ1_00760.
* L-Serine => Phosphatidylserine. CDP-diacylglycerol + L-Serine <=> CMP + Phosphatidylserine (R01800, EC 2.7.8.8). Catalysed by CDP-diacylglycerol---serine O-phosphatidyltransferase: KPNJ1_01370.
* L-Serine => L-Tryptophan. L-Serine + Indoleglycerol phosphate <=> L-Tryptophan + D-Glyceraldehyde 3-phosphate + H2O (R02722, EC 4.2.1.20). Catalysed by tryptophan synthase alpha chain: KPNJ1_03248; tryptophan synthase beta chain: KPNJ1_03247.
* D-Glycerate <=> Hydroxypyruvate. D-Glycerate + NAD+ <=> Hydroxypyruvate + NADH + H+ (R01388, EC 1.1.1.81). Catalysed by glyoxylate/hydroxypyruvate/2-ketogluconate reductase: KPNJ1_00209; glyoxylate/hydroxypyruvate reductase: KPNJ1_03471, KPNJ1_01269.
* D-Glycerate <=> Hydroxypyruvate. D-Glycerate + NADP+ <=> Hydroxypyruvate + NADPH + H+ (R01392, EC 1.1.1.79, 1.1.1.81). Catalysed by glyoxylate/hydroxypyruvate/2-ketogluconate reductase: KPNJ1_00209; glyoxylate/hydroxypyruvate reductase: KPNJ1_03471, KPNJ1_01269.
* D-Glycerate => 2-Phospho-D-glycerate. D-Glycerate + ATP <=> 2-Phospho-D-glycerate + ADP (R08572, EC 2.7.1.165). Catalysed by glycerate 2-kinase: KPNJ1_00617, KPNJ1_01110, KPNJ1_02797; glycerate 2-kinase: KPNJ1_03249.
* 2-Phospho-D-glycerate <=> 3-Phospho-D-glycerate (R01518, EC 5.4.2.11, 5.4.2.12). Catalysed by 2,3-bisphosphoglycerate-dependent phosphoglycerate mutase: KPNJ1_03825; 2,3-bisphosphoglycerate-independent phosphoglycerate mutase: KPNJ1_00161; 2,3-bisphosphoglycerate-dependent phosphoglycerate mutase: KPNJ1_04754.

Name of this pathway: Glycine, serine and threonine metabolism - Klebsiella pneumoniae 30660/NJST258_1
KEGG pathway kpa00260
Class: Metabolism > Amino acid metabolism

[Modules complete in this genome]
* Serine biosynthesis, glycerate-3P => serine (M00020)
* Cysteine biosynthesis, homocysteine + serine => cysteine (M00338)
* Threonine biosynthesis, aspartate => homoserine => threonine (M00018)
* Betaine biosynthesis, choline => betaine (M00555)
* Glycine cleavage system (M00621)
